One subsystem of bin10.mdl (vicru93/Community-scale-metabolic-modelling-in-AD), a genome-scale metabolic model of an organism or community that the file does not name: 82 reactions and 25 genes.
The model file names no subsystems; reactions are grouped by the subsystem or pathway that their identifiers have in BiGG, VMH, KEGG or MetaCyc, so a group may be only a fragment of its pathway.

1. Lysophospholipase L1 (2-acylglycerophosphoethanolamine, n-C16:1) (periplasm), EC 3.1.1.5
   H2O + 1-Acyl-sn-glycero-3-phosphoethanolamine hexadec-9-enoyl ⇌ H+ + Glycerophosphoethanolamine + hexadecenoate  (cytosol)
   Genes: g_Roseburia_Cs_.CDS.1777

2. Lysophospholipase L2 (2-acylglycerophosphoethanolamine, n-C12:0), EC 3.1.1.5
   H2O + 2-Acyl-sn-glycero-3-phosphoethanolamine dodecanoyl ⇌ H+ + Glycerophosphoethanolamine + ddca  (cytosol)
   Genes: g_Roseburia_Cs_.CDS.1777

3. Lysophospholipase L1 (2-acylglycerophosphoethanolamine, n-C18:1) (periplasm), EC 3.1.1.5
   H2O + L-2-Lysophosphatidylethanolamine ⇌ H+ + Glycerophosphoethanolamine + octadecenoate  (cytosol)
   Genes: g_Roseburia_Cs_.CDS.1777

4. Lysophospholipase L2 (2-acylglycerophosphoethanolamine, n-C16:0), EC 3.1.1.5
   H2O + 2-Acyl-sn-glycero-3-phosphoethanolamine (n-C16:0) ⇌ H+ + Palmitate + Glycerophosphoethanolamine  (cytosol)
   Genes: g_Roseburia_Cs_.CDS.1777

5. Lysophospholipase L1 (2-acylglycerophosphotidate, n-C16:0) (periplasm), EC 3.1.1.5
   H2O + 1-hexadecanoyl-sn-glycerol 3-phosphate ⇌ 2 H+ + Glycerol-3-phosphate + Palmitate  (cytosol)
   Genes: g_Roseburia_Cs_.CDS.1777

6. Lysophospholipase L2 (2-acylglycerophosphotidate, n-C12:0), EC 3.1.1.5
   H2O + 2-dodecanoyl-sn-glycerol 3-phosphate ⇌ 2 H+ + Glycerol-3-phosphate + ddca  (cytosol)
   Genes: g_Roseburia_Cs_.CDS.1777

7. Lysophospholipase L1 (2-acylglycerophosphotidate, n-C12:0) (periplasm), EC 3.1.1.5
   H2O + 1-dodecanoyl-sn-glycerol 3-phosphate ⇌ H+ + Glycerol-3-phosphate + ddca  (cytosol)
   Genes: g_Roseburia_Cs_.CDS.1777

8. Lysophospholipase L2 (2-acylglycerophosphotidate, n-C18:1), EC 3.1.1.5
   H2O + 2-octadec-11-enoyl-sn-glycerol 3-phosphate ⇌ 2 H+ + Glycerol-3-phosphate + octadecenoate  (cytosol)
   Genes: g_Roseburia_Cs_.CDS.1777

9. Lysophospholipase L1 (2-acylglycerophosphotidate, n-C18:1) (periplasm), EC 3.1.1.5
   H2O + 1-octadec-11-enoyl-sn-glycerol 3-phosphate ⇌ 2 H+ + Glycerol-3-phosphate + octadecenoate  (cytosol)
   Genes: g_Roseburia_Cs_.CDS.1777

10. sn-Glycerol-3-phosphate:NADP+ 2-oxidoreductase, EC 1.1.1.94
   NADP + Glycerol-3-phosphate ⇌ NADPH + H+ + Glycerone-phosphate  (cytosol)
   Genes: g_Roseburia_Cs_.CDS.962 and g_Roseburia_Cs_.CDS.962_mRNA

11. sn-Glycerol-3-phosphate:NAD+ 2-oxidoreductase, EC 1.1.1.8, 1.1.1.94
   NAD + Glycerol-3-phosphate ⇌ NADH + H+ + Glycerone-phosphate  (cytosol)
   Genes: g_Roseburia_Cs_.CDS.962 and g_Roseburia_Cs_.CDS.962_mRNA

12. Phosphatidylglycerol synthase (n-C16:0), EC 2.7.8.5
   Glycerol-3-phosphate + CDP-1,2-dihexadecanoylglycerol ⇌ CMP + Phosphatidylglycerophosphate dihexadecanoyl  (cytosol)
   Genes: g_Roseburia_Cs_.CDS.1958_mRNA and g_Roseburia_Cs_.CDS.1958

13. Phosphatidylglycerol synthase (n-C18:1), EC 2.7.8.5
   Glycerol-3-phosphate + CDP-1,2-dioctadec-11-enoylglycerol ⇌ CMP + Phosphatidylglycerophosphate dioctadec-11-enoyl  (cytosol)
   Genes: g_Roseburia_Cs_.CDS.1958_mRNA and g_Roseburia_Cs_.CDS.1958

14. Lysophospholipase L2 (2-acylglycerophosphotidate, n-C18:0), EC 3.1.1.5
   H2O + 2-octadecanoyl-sn-glycerol 3-phosphate ⇌ 2 H+ + Glycerol-3-phosphate + ocdca  (cytosol)
   Genes: g_Roseburia_Cs_.CDS.1777

15. Lysophospholipase L1 (2-acylglycerophosphotidate, n-C18:0) (periplasm), EC 3.1.1.5
   H2O + 1-octadecanoyl-sn-glycerol 3-phosphate ⇌ H+ + Glycerol-3-phosphate + ocdca  (cytosol)
   Genes: g_Roseburia_Cs_.CDS.1777

16. Lysophospholipase L2 (2-acylglycerophosphotidate, n-C16:1), EC 3.1.1.5
   H2O + 2-hexadec-9-enoyl-sn-glycerol 3-phosphate ⇌ 2 H+ + Glycerol-3-phosphate + hexadecenoate  (cytosol)
   Genes: g_Roseburia_Cs_.CDS.1777

17. glycerol-3-phosphate acyltransferase (C12:0), EC 2.3.1.15
   Glycerol-3-phosphate + Dodecanoyl-ACP → ACP + 1-dodecanoyl-sn-glycerol 3-phosphate  (cytosol)
   Genes: g_Roseburia_Cs_.CDS.1016 and g_Roseburia_Cs_.CDS.1016_mRNA and g_Roseburia_Cs_.CDS.2867_mRNA and g_Roseburia_Cs_.CDS.2867

18. Phosphatidylglycerol synthase (n-C18:0), EC 2.7.8.5
   Glycerol-3-phosphate + CDP-1,2-dioctadecanoylglycerol ⇌ CMP + Phosphatidylglycerophosphate dioctadecanoyl  (cytosol)
   Genes: g_Roseburia_Cs_.CDS.1958_mRNA and g_Roseburia_Cs_.CDS.1958

19. phosphatidylglycerol phosphate phosphatase (n-C18:0), EC 3.1.3.27
   H2O + Phosphatidylglycerophosphate dioctadecanoyl → Phosphate + H+ + Phosphatidylglycerol dioctadecanoyl  (cytosol)

20. Lysophospholipase L2 (2-acylglycerophosphotidate, n-C16:0), EC 3.1.1.5
   H2O + 2-hexadecanoyl-sn-glycerol 3-phosphate ⇌ 2 H+ + Glycerol-3-phosphate + Palmitate  (cytosol)
   Genes: g_Roseburia_Cs_.CDS.1777

21. Phosphatidylglycerol synthase (n-C14:1), EC 2.7.8.5
   Glycerol-3-phosphate + CDP-1,2-ditetradec-7-enoylglycerol ⇌ CMP + Phosphatidylglycerophosphate ditetradec-7-enoyl  (cytosol)
   Genes: g_Roseburia_Cs_.CDS.1958_mRNA and g_Roseburia_Cs_.CDS.1958

22. CTP:sn-glycerol-3-phosphate cytidylyltransferase, EC 2.7.7.39
   CTP + Glycerol-3-phosphate → PPi + CDPglycerol  (cytosol)
   Genes: g_Roseburia_Cs_.CDS.1561_mRNA and g_Roseburia_Cs_.CDS.1561

23. Lysophospholipase L2 (2-acylglycerophosphotidate, n-C14:0), EC 3.1.1.5
   H2O + 2-tetradecanoyl-sn-glycerol 3-phosphate ⇌ 2 H+ + Glycerol-3-phosphate + Myristic acid  (cytosol)
   Genes: g_Roseburia_Cs_.CDS.1777

24. glycerol-3-phosphate acyltransferase (C14:1), EC 2.3.1.15
   2 H+ + Glycerol-3-phosphate + Tetradecenoyl-ACP → ACP + 1-tetradec-7-enoyl-sn-glycerol 3-phosphate  (cytosol)
   Genes: g_Roseburia_Cs_.CDS.1016 and g_Roseburia_Cs_.CDS.1016_mRNA and g_Roseburia_Cs_.CDS.2867_mRNA and g_Roseburia_Cs_.CDS.2867

25. Lysophospholipase L1 (2-acylglycerophosphotidate, n-C14:1) (periplasm), EC 3.1.1.5
   H2O + 1-tetradec-7-enoyl-sn-glycerol 3-phosphate → 2 H+ + Glycerol-3-phosphate + tetradecenoate  (cytosol)
   Genes: g_Roseburia_Cs_.CDS.1777

26. Phosphatidylglycerol synthase (n-C14:0), EC 2.7.8.5
   Glycerol-3-phosphate + CDP-1,2-ditetradecanoylglycerol ⇌ CMP + Phosphatidylglycerophosphate ditetradecanoyl  (cytosol)
   Genes: g_Roseburia_Cs_.CDS.1958_mRNA and g_Roseburia_Cs_.CDS.1958

27. glycerol-3-phosphate acyltransferase (C16:0), EC 2.3.1.15
   2 H+ + Glycerol-3-phosphate + Palmitoyl-ACP → ACP + 1-hexadecanoyl-sn-glycerol 3-phosphate  (cytosol)
   Genes: g_Roseburia_Cs_.CDS.1016 and g_Roseburia_Cs_.CDS.1016_mRNA and g_Roseburia_Cs_.CDS.2867_mRNA and g_Roseburia_Cs_.CDS.2867

28. Lysophospholipase L1 (2-acylglycerophosphotidate, n-C16:1) (periplasm), EC 3.1.1.5
   H2O + 1-hexadec-9-enoyl-sn-glycerol 3-phosphate ⇌ 2 H+ + Glycerol-3-phosphate + hexadecenoate  (cytosol)
   Genes: g_Roseburia_Cs_.CDS.1777

29. Lysophospholipase L1 (2-acylglycerophosphotidate, n-C14:0) (periplasm), EC 3.1.1.5
   H2O + 1-tetradecanoyl-sn-glycerol 3-phosphate ⇌ H+ + Glycerol-3-phosphate + Myristic acid  (cytosol)
   Genes: g_Roseburia_Cs_.CDS.1777

30. Phosphatidylglycerol synthase (n-C12:0), EC 2.7.8.5
   Glycerol-3-phosphate + CDP-1,2-didodecanoylglycerol ⇌ CMP + Phosphatidylglycerophosphate didodecanoyl  (cytosol)
   Genes: g_Roseburia_Cs_.CDS.1958_mRNA and g_Roseburia_Cs_.CDS.1958

31. Phosphatidylglycerol synthase (n-C16:1), EC 2.7.8.5
   Glycerol-3-phosphate + CDP-1,2-dihexadec-9-enoylglycerol ⇌ CMP + Phosphatidylglycerophosphate dihexadec-9-enoyl  (cytosol)
   Genes: g_Roseburia_Cs_.CDS.1958_mRNA and g_Roseburia_Cs_.CDS.1958

32. Lysophospholipase L2 (2-acylglycerophosphoethanolamine, n-C14:0), EC 3.1.1.5
   H2O + 2-Acyl-sn-glycero-3-phosphoethanolamine tetradecanoyl ⇌ H+ + Glycerophosphoethanolamine + Myristic acid  (cytosol)
   Genes: g_Roseburia_Cs_.CDS.1777

33. Lysophospholipase L2 (2-acylglycerophosphoethanolamine, n-C18:1), EC 3.1.1.5
   H2O + 2-Acyl-sn-glycero-3-phosphoethanolamine octadec-11-enoyl ⇌ H+ + Glycerophosphoethanolamine + octadecenoate  (cytosol)
   Genes: g_Roseburia_Cs_.CDS.1777

34. Lysophospholipase L2 (2-acylglycerophosphoethanolamine, n-C18:0), EC 3.1.1.5
   H2O + 2-Acyl-sn-glycero-3-phosphoethanolamine (n-C18:0) ⇌ H+ + Glycerophosphoethanolamine + ocdca  (cytosol)
   Genes: g_Roseburia_Cs_.CDS.1777

35. Lysophospholipase L1 (2-acylglycerophosphoethanolamine, n-C14:0) (periplasm), EC 3.1.1.5
   H2O + 1-Acyl-sn-glycero-3-phosphoethanolamine tetradecanoyl ⇌ H+ + Glycerophosphoethanolamine + Myristic acid  (cytosol)
   Genes: g_Roseburia_Cs_.CDS.1777

36. Lysophospholipase L1 (2-acylglycerophosphoethanolamine, n-C12:0) (periplasm), EC 3.1.1.5
   H2O + 1-Acyl-sn-glycero-3-phosphoethanolamine dodecanoyl ⇌ H+ + Glycerophosphoethanolamine + ddca  (cytosol)
   Genes: g_Roseburia_Cs_.CDS.1777

37. Lysophospholipase L1 (2-acylglycerophosphoethanolamine, n-C16:0) (periplasm), EC 3.1.1.5
   H2O + 1-Acyl-sn-glycero-3-phosphoethanolamine hexadecanoyl ⇌ H+ + Palmitate + Glycerophosphoethanolamine  (cytosol)
   Genes: g_Roseburia_Cs_.CDS.1777

38. Lysophospholipase L1 (2-acylglycerophosphoglycerol, n-C16:0) (periplasm), EC 3.1.1.5
   H2O + 1-Acyl-sn-glycero-3-phosphoglycerol hexadecanoyl ⇌ H+ + Palmitate + Glycerophosphoglycerol  (cytosol)
   Genes: g_Roseburia_Cs_.CDS.1777

39. Lysophospholipase L2 (2-acylglycerophosphoglycerol, n-C16:0), EC 3.1.1.5
   H2O + 2-Acyl-sn-glycero-3-phosphoglycerol hexadecanoyl ⇌ H+ + Palmitate + Glycerophosphoglycerol  (cytosol)
   Genes: g_Roseburia_Cs_.CDS.1777

40. Lysophospholipase L1 (2-acylglycerophosphoglycerol, n-C16:1) (periplasm), EC 3.1.1.5
   H2O + 1-Acyl-sn-glycero-3-phosphoglycerol hexadec-9-enoyl ⇌ H+ + Glycerophosphoglycerol + hexadecenoate  (cytosol)
   Genes: g_Roseburia_Cs_.CDS.1777

41. Lysophospholipase L2 (2-acylglycerophosphoglycerol, n-C12:0), EC 3.1.1.5
   H2O + 2-Acyl-sn-glycero-3-phosphoglycerol dodecanoyl ⇌ H+ + ddca + Glycerophosphoglycerol  (cytosol)
   Genes: g_Roseburia_Cs_.CDS.1777

42. Lysophospholipase L1 (2-acylglycerophosphoglycerol, n-C12:0) (periplasm), EC 3.1.1.5
   H2O + 1-Acyl-sn-glycero-3-phosphoglycerol dodecanoyl ⇌ H+ + ddca + Glycerophosphoglycerol  (cytosol)
   Genes: g_Roseburia_Cs_.CDS.1777

43. Lysophospholipase L1 (2-acylglycerophosphoglycerol, n-C18:0) (periplasm), EC 3.1.1.5
   H2O + 1-Acyl-sn-glycero-3-phosphoglycerol octadecanoyl ⇌ H+ + ocdca + Glycerophosphoglycerol  (cytosol)
   Genes: g_Roseburia_Cs_.CDS.1777

44. Lysophospholipase L2 (2-acylglycerophosphoglycerol, n-C18:0), EC 3.1.1.5
   H2O + 2-Acyl-sn-glycero-3-phosphoglycerol octadecanoyl ⇌ H+ + ocdca + Glycerophosphoglycerol  (cytosol)
   Genes: g_Roseburia_Cs_.CDS.1777

45. Phospholipase A2 (phosphatidate, n-C18:0) (periplasm), EC 3.1.1.4
   2 H+ + ocdca + 1-octadecanoyl-sn-glycerol 3-phosphate → H2O + 1,2-dioctadecanoyl-sn-glycerol 3-phosphate  (cytosol)

46. CDP-diacylglycerol synthetase (n-C18:0), EC 2.7.7.41
   CTP + 1,2-dioctadecanoyl-sn-glycerol 3-phosphate → PPi + H+ + CDP-1,2-dioctadecanoylglycerol  (cytosol)
   Genes: g_Roseburia_Cs_.CDS.125 and g_Roseburia_Cs_.CDS.125_mRNA

47. Phosphatidylserine syntase (n-C18:0), EC 2.7.8.8
   L-Serine + CDP-1,2-dioctadecanoylglycerol → CMP + 2 H+ + phosphatidylserine dioctadecanoyl  (cytosol)
   Genes: g_Roseburia_Cs_.CDS.1988 and g_Roseburia_Cs_.CDS.1988_mRNA

48. Phosphatidylserine decarboxylase (n-C18:0), EC 4.1.1.65
   2 H+ + phosphatidylserine dioctadecanoyl → CO2 + phosphatidylethanolamine dioctadecanoyl  (cytosol)
   Genes: g_Roseburia_Cs_.CDS.1989 and g_Roseburia_Cs_.CDS.1989_mRNA

49. Phosphatidate phosphatase (n-C18:0), EC 3.1.3.4
   H2O + 1,2-dioctadecanoyl-sn-glycerol 3-phosphate → Phosphate + H+ + 1,2-Diacyl-sn-glycerol dioctadecanoyl  (cytosol)

50. Lysophospholipase L1 (2-acylglycerophosphoglycerol, n-C14:1) (periplasm), EC 3.1.1.5
   H2O + 1-Acyl-sn-glycero-3-phosphoglycerol tetradec-7-enoyl ⇌ H+ + Glycerophosphoglycerol + tetradecenoate  (cytosol)
   Genes: g_Roseburia_Cs_.CDS.1777

51. Lysophospholipase L2 (2-acylglycerophosphoglycerol, n-C14:0), EC 3.1.1.5
   H2O + 2-Acyl-sn-glycero-3-phosphoglycerol tetradecanoyl ⇌ H+ + Glycerophosphoglycerol + Myristic acid  (cytosol)
   Genes: g_Roseburia_Cs_.CDS.1777

52. Lysophospholipase L2 (2-acylglycerophosphoglycerol, n-C18:1), EC 3.1.1.5
   H2O + 2-Acyl-sn-glycero-3-phosphoglycerol octadec-11-enoyl ⇌ H+ + Glycerophosphoglycerol + octadecenoate  (cytosol)
   Genes: g_Roseburia_Cs_.CDS.1777

53. Lysophospholipase L1 (2-acylglycerophosphoglycerol, n-C14:0) (periplasm), EC 3.1.1.5
   H2O + 1-Acyl-sn-glycero-3-phosphoglycerol tetradecanoyl ⇌ H+ + Glycerophosphoglycerol + Myristic acid  (cytosol)
   Genes: g_Roseburia_Cs_.CDS.1777

54. Lysophospholipase L1 (2-acylglycerophosphoglycerol, n-C18:1) (periplasm), EC 3.1.1.5
   H2O + 1-Acyl-sn-glycero-3-phosphoglycerol octadec-11-enoyl ⇌ H+ + Glycerophosphoglycerol + octadecenoate  (cytosol)
   Genes: g_Roseburia_Cs_.CDS.1777

55. Lysophospholipase L2 (2-acylglycerophosphoglycerol, n-C16:1), EC 3.1.1.5
   H2O + 2-Acyl-sn-glycero-3-phosphoglycerol hexadec-9-enoyl ⇌ H+ + Glycerophosphoglycerol + hexadecenoate  (cytosol)
   Genes: g_Roseburia_Cs_.CDS.1777

56. Lysophospholipase L2 (2-acylglycerophosphoethanolamine, n-C16:1), EC 3.1.1.5
   H2O + 2-Acyl-sn-glycero-3-phosphoethanolamine hexadec-9-enoyl ⇌ H+ + Glycerophosphoethanolamine + hexadecenoate  (cytosol)
   Genes: g_Roseburia_Cs_.CDS.1777

57. Lysophospholipase L1 (2-acylglycerophosphoethanolamine, n-C14:1) (periplasm), EC 3.1.1.5
   H2O + 1-Acyl-sn-glycero-3-phosphoethanolamine tetradec-7-enoyl ⇌ H+ + Glycerophosphoethanolamine + tetradecenoate  (cytosol)
   Genes: g_Roseburia_Cs_.CDS.1777

58. 1-tetradecanoyl-sn-glycerol 3-phosphate O-acyltransferase (n-C14:0), EC 2.3.1.51
   H+ + Myristoyl-ACP + 1-tetradecanoyl-sn-glycerol 3-phosphate → ACP + 1,2-ditetradecanoyl-sn-glycerol 3-phosphate  (cytosol)
   Genes: g_Roseburia_Cs_.CDS.197 and g_Roseburia_Cs_.CDS.1173 and g_Roseburia_Cs_.CDS.197_mRNA and g_Roseburia_Cs_.CDS.1173_mRNA

59. CDP-diacylglycerol synthetase (n-C14:0), EC 2.7.7.41
   CTP + 1,2-ditetradecanoyl-sn-glycerol 3-phosphate → PPi + H+ + CDP-1,2-ditetradecanoylglycerol  (cytosol)
   Genes: g_Roseburia_Cs_.CDS.125 and g_Roseburia_Cs_.CDS.125_mRNA

60. Phosphatidylserine syntase (n-C14:0), EC 2.7.8.8
   L-Serine + CDP-1,2-ditetradecanoylglycerol → CMP + 2 H+ + phosphatidylserine ditetradecanoyl  (cytosol)
   Genes: g_Roseburia_Cs_.CDS.1988 and g_Roseburia_Cs_.CDS.1988_mRNA

61. Phosphatidylserine decarboxylase (n-C14:0), EC 4.1.1.65
   2 H+ + phosphatidylserine ditetradecanoyl → CO2 + phosphatidylethanolamine ditetradecanoyl  (cytosol)
   Genes: g_Roseburia_Cs_.CDS.1989 and g_Roseburia_Cs_.CDS.1989_mRNA

62. CDP-diacylglycerol synthetase (n-C14:1), EC 2.7.7.41
   CTP + 1,2-ditetradec-7-enoyl-sn-glycerol 3-phosphate → PPi + H+ + CDP-1,2-ditetradec-7-enoylglycerol  (cytosol)
   Genes: g_Roseburia_Cs_.CDS.125 and g_Roseburia_Cs_.CDS.125_mRNA

63. Phosphatidylserine syntase (n-C14:1), EC 2.7.8.8
   L-Serine + CDP-1,2-ditetradec-7-enoylglycerol → CMP + 2 H+ + phosphatidylserine ditetradec-7-enoyl  (cytosol)
   Genes: g_Roseburia_Cs_.CDS.1988 and g_Roseburia_Cs_.CDS.1988_mRNA

64. Phosphatidylserine decarboxylase (n-C14:1), EC 4.1.1.65
   2 H+ + phosphatidylserine ditetradec-7-enoyl → CO2 + phosphatidylethanolamine ditetradec-7-enoyl  (cytosol)
   Genes: g_Roseburia_Cs_.CDS.1989 and g_Roseburia_Cs_.CDS.1989_mRNA

65. CDP-diacylglycerol synthetase (n-C12:0), EC 2.7.7.41
   CTP + 1,2-didodecanoyl-sn-glycerol 3-phosphate → PPi + H+ + CDP-1,2-didodecanoylglycerol  (cytosol)
   Genes: g_Roseburia_Cs_.CDS.125 and g_Roseburia_Cs_.CDS.125_mRNA

66. Phosphatidylserine syntase (n-C12:0), EC 2.7.8.8
   L-Serine + CDP-1,2-didodecanoylglycerol → CMP + 2 H+ + phosphatidylserine didodecanoyl  (cytosol)
   Genes: g_Roseburia_Cs_.CDS.1988 and g_Roseburia_Cs_.CDS.1988_mRNA

67. Phosphatidylserine decarboxylase (n-C12:0), EC 4.1.1.65
   2 H+ + phosphatidylserine didodecanoyl → CO2 + phosphatidylethanolamine didodecanoyl  (cytosol)
   Genes: g_Roseburia_Cs_.CDS.1989 and g_Roseburia_Cs_.CDS.1989_mRNA

68. CDP-diacylglycerol synthetase (n-C16:1), EC 2.7.7.41
   CTP + 1,2-dihexadec-9-enoyl-sn-glycerol 3-phosphate → PPi + H+ + CDP-1,2-dihexadec-9-enoylglycerol  (cytosol)
   Genes: g_Roseburia_Cs_.CDS.125 and g_Roseburia_Cs_.CDS.125_mRNA

69. Phosphatidylserine syntase (n-C16:1), EC 2.7.8.8
   L-Serine + CDP-1,2-dihexadec-9-enoylglycerol → CMP + 2 H+ + phosphatidylserine dihexadec-9-enoyl  (cytosol)
   Genes: g_Roseburia_Cs_.CDS.1988 and g_Roseburia_Cs_.CDS.1988_mRNA

70. Phosphatidylserine decarboxylase (n-C16:1), EC 4.1.1.65
   2 H+ + phosphatidylserine dihexadec-9-enoyl → CO2 + phosphatidylethanolamine dihexadec-9enoyl  (cytosol)
   Genes: g_Roseburia_Cs_.CDS.1989 and g_Roseburia_Cs_.CDS.1989_mRNA

71. Lysophospholipase L2 (2-acylglycerophosphoglycerol, n-C14:1), EC 3.1.1.5
   H2O + 2-Acyl-sn-glycero-3-phosphoglycerol tetradec-7-enoyl → H+ + Glycerophosphoglycerol + tetradecenoate  (cytosol)
   Genes: g_Roseburia_Cs_.CDS.1777

72. 1-octadec-7-enoyl-sn-glycerol 3-phosphate O-acyltransferase (n-C18:1), EC 2.3.1.51
   H+ + Octadecenoyl-ACP + 1-octadec-11-enoyl-sn-glycerol 3-phosphate → ACP + 1,2-dioctadec-11-enoyl-sn-glycerol 3-phosphate  (cytosol)
   Genes: g_Roseburia_Cs_.CDS.197 and g_Roseburia_Cs_.CDS.1173 and g_Roseburia_Cs_.CDS.197_mRNA and g_Roseburia_Cs_.CDS.1173_mRNA

73. CDP-diacylglycerol synthetase (n-C18:1), EC 2.7.7.41
   CTP + 1,2-dioctadec-11-enoyl-sn-glycerol 3-phosphate → PPi + H+ + CDP-1,2-dioctadec-11-enoylglycerol  (cytosol)
   Genes: g_Roseburia_Cs_.CDS.125 and g_Roseburia_Cs_.CDS.125_mRNA

74. Phosphatidylserine syntase (n-C18:1), EC 2.7.8.8
   L-Serine + CDP-1,2-dioctadec-11-enoylglycerol → CMP + 2 H+ + phosphatidylserine dioctadec-11-enoyl  (cytosol)
   Genes: g_Roseburia_Cs_.CDS.1988 and g_Roseburia_Cs_.CDS.1988_mRNA

75. Phosphatidylserine decarboxylase (n-C18:1), EC 4.1.1.65
   2 H+ + phosphatidylserine dioctadec-11-enoyl → CO2 + phosphatidylethanolamine dioctadec-11-enoyl  (cytosol)
   Genes: g_Roseburia_Cs_.CDS.1989 and g_Roseburia_Cs_.CDS.1989_mRNA

76. Lysophospholipase L2 (2-acylglycerophosphoethanolamine, n-C14:1), EC 3.1.1.5
   H2O + 2-Acyl-sn-glycero-3-phosphoethanolamine tetradec-7-enoyl → H+ + Glycerophosphoethanolamine + tetradecenoate  (cytosol)
   Genes: g_Roseburia_Cs_.CDS.1777

77. CDP-diacylglycerol synthetase (n-C16:0), EC 2.7.7.41
   CTP + 1,2-dihexadecanoyl-sn-glycerol 3-phosphate → PPi + H+ + CDP-1,2-dihexadecanoylglycerol  (cytosol)
   Genes: g_Roseburia_Cs_.CDS.125 and g_Roseburia_Cs_.CDS.125_mRNA

78. Phosphatidylserine syntase (n-C16:0), EC 2.7.8.8
   L-Serine + CDP-1,2-dihexadecanoylglycerol → CMP + 2 H+ + phosphatidylserine dihexadecanoyl  (cytosol)
   Genes: g_Roseburia_Cs_.CDS.1988 and g_Roseburia_Cs_.CDS.1988_mRNA

79. Phosphatidylserine decarboxylase (n-C16:0), EC 4.1.1.65
   2 H+ + phosphatidylserine dihexadecanoyl → CO2 + phosphatidylethanolamine dihexadecanoyl  (cytosol)
   Genes: g_Roseburia_Cs_.CDS.1989 and g_Roseburia_Cs_.CDS.1989_mRNA

80. Lysophospholipase L1 (2-acylglycerophosphoethanolamine, n-C18:0) (periplasm), EC 3.1.1.5
   H2O + H+ + L-2-Lysophosphatidylethanolamine → Glycerophosphoethanolamine + ocdca  (cytosol)
   Genes: g_Roseburia_Cs_.CDS.1777

81. Lysophospholipase L2 (2-acylglycerophosphotidate, n-C14:1), EC 3.1.1.5
   H2O + 2-tetradec-7-enoyl-sn-glycerol 3-phosphate → 2 H+ + Glycerol-3-phosphate + tetradecenoate  (cytosol)
   Genes: g_Roseburia_Cs_.CDS.1777

82. aldose reductase (acetol)
   NADH + H+ + Acetol ⇌ NAD + (R)-1,2-Propanediol  (cytosol)
   Genes: g_Roseburia_Cs_.CDS.2805 and g_Roseburia_Cs_.CDS.2805_mRNA and g_Roseburia_Cs_.CDS.2589_mRNA and g_Roseburia_Cs_.CDS.2589

Genes: g_Roseburia_Cs_.CDS.1777, g_Roseburia_Cs_.CDS.197, g_Roseburia_Cs_.CDS.1173, g_Roseburia_Cs_.CDS.197_mRNA, g_Roseburia_Cs_.CDS.1173_mRNA, g_Roseburia_Cs_.CDS.125, g_Roseburia_Cs_.CDS.125_mRNA, g_Roseburia_Cs_.CDS.1988, g_Roseburia_Cs_.CDS.1988_mRNA, g_Roseburia_Cs_.CDS.1989, g_Roseburia_Cs_.CDS.1989_mRNA, g_Roseburia_Cs_.CDS.962, g_Roseburia_Cs_.CDS.962_mRNA, g_Roseburia_Cs_.CDS.1958_mRNA, g_Roseburia_Cs_.CDS.1958, g_Roseburia_Cs_.CDS.1016, g_Roseburia_Cs_.CDS.1016_mRNA, g_Roseburia_Cs_.CDS.2867_mRNA, g_Roseburia_Cs_.CDS.2867, g_Roseburia_Cs_.CDS.1561_mRNA, g_Roseburia_Cs_.CDS.1561, g_Roseburia_Cs_.CDS.2805, g_Roseburia_Cs_.CDS.2805_mRNA, g_Roseburia_Cs_.CDS.2589_mRNA, g_Roseburia_Cs_.CDS.2589

Subsystem: Glycerophospholipid metabolism